AGORA2 Escherichia coli KTE93: genome-scale metabolic model of Escherichia coli KTE93 (version 2.01)
AGORA2 reconstructs the metabolism of human-associated microbes: drafts from KBase/ModelSEED refined with the DEMETER pipeline (Heinken et al. 2023, PMID 36658342).

The model has 3582 reactions, 3112 metabolites and 1440 genes. Metabolites by compartment: cytosol 2000, extracellular space 556, periplasm 556.

Subsystems (reactions, genes):
- Transport, periplasmatic: 1142, 0
- Exchange/demand reaction: 576, 111
- Glycerophospholipid metabolism: 204, 77
- Drug metabolism: 185, 4
- Fatty acid synthesis: 133, 14
- Nucleotide interconversion: 86, 76
- Arginine and proline metabolism: 45, 72
- Reactions with no subsystem: 41, 19
- Cell wall biosynthesis: 39, 38
- Glycolysis/gluconeogenesis: 38, 73
- Pyruvate metabolism: 34, 79
- Xenobiotics metabolism: 34, 42
- Valine, leucine, and isoleucine metabolism: 31, 42
- Pentose phosphate pathway: 31, 49
- Lipopolysaccharide biosynthesis: 31, 34
- Pentose and glucuronate interconversions: 30, 55
- Methionine and cysteine metabolism: 30, 41
- Folate metabolism: 29, 32
- Fructose and mannose metabolism: 29, 58
- Ubiquinone and other terpenoid-quinone biosynthesis: 28, 19
- Citric acid cycle: 26, 46
- Starch and sucrose metabolism: 26, 28
- Glycine, serine, alanine, and threonine metabolism: 24, 46
- Flavonoid, isoflavonoid, and polyphenol metabolism: 24, 23
- Pyrimidine synthesis: 23, 21
- Fatty acid oxidation: 22, 24
- Lysine metabolism: 21, 25
- Glyoxylate and dicarboxylate metabolism: 20, 40
- Vitamin B12 metabolism: 20, 13
- Aminosugar metabolism: 20, 36
- NAD metabolism: 20, 30
- Terpenoid backbone biosynthesis: 20, 18
- Phenylalanine metabolism: 20, 28
- Biotin metabolism: 19, 12
- Tryptophan metabolism: 18, 29
- Peptide metabolism: 18, 10
- Purine catabolism: 17, 28
- Pyrimidine catabolism: 16, 22
- Propanoate metabolism: 16, 29
- Miscellaneous: 16, 30
- Vitamin B2 metabolism: 16, 24
- Histidine metabolism: 16, 18
- Vitamin B6 metabolism: 15, 23
- Sulfur metabolism: 15, 22
- Thiamine metabolism: 15, 24
- Galactose metabolism: 15, 22
- CoA synthesis: 13, 11
- Purine synthesis: 13, 15
- Sphingolipid metabolism: 13, 7
- Inositol phosphate metabolism: 13, 11
- Glutathione metabolism: 12, 23
- Glutamate metabolism: 12, 22
- Alanine and aspartate metabolism: 12, 18
- Butanoate metabolism: 11, 12
- Tyrosine metabolism: 9, 22
- Heme synthesis: 9, 11
- Ascorbate and aldarate metabolism: 8, 13
- Beta-alanine metabolism: 8, 18
- Urea cycle: 8, 18
- N-glycan degradation: 7, 6
- Bile acid metabolism: 6, 2
- Nucleotide sugar metabolism: 6, 21
- Others: 6, 8
- Methane metabolism: 5, 6
- Plant polysaccharide degradation: 5, 4
- Cholesterol metabolism: 5, 5
- O-glycan degradation: 5, 2
- Unassigned: 5, 8
- Aminobenzoate degradation: 4, 7
- Nucleotide salvage pathway: 4, 6
- Phenylpropanoid biosynthesis: 4, 2
- Squalene and cholesterol synthesis: 4, 8
- Primary amine metabolism: 4, 7
- Geraniol degradation: 4, 9
- Nitrogen metabolism: 4, 4
- Vitamin A metabolism: 4, 14
- Zeatin biosynthesis: 3, 5
- Fluorobenzoate degradation: 3, 1
- Benzoate degradation: 3, 2
- Steroid metabolism: 3, 5
- Tetrahydrobiopterin metabolism: 3, 2
- Fatty acid biosynthesis: 3, 2
- Taurine and hypotaurine metabolism: 3, 7
- Selenoamino acid metabolism: 3, 6
- ROS detoxification: 3, 8
- Toluene degradation: 2, 3
- Atrazine degradation: 2, 2
- Oxidative phosphorylation: 2, 3
- Biosynthesis of siderophore group nonribosomal peptides: 2, 4
- Diterpenoid biosynthesis: 2, 1
- tRNA Charging: 2, 3
- Bile acid synthesis: 2, 13
- Histone phosphorylation: 2, 5
- Limonene and pinene degradation: 2, 3
- Naphthalene degradation: 2, 4
- CoA catabolism: 2, 3
- Isoquinoline alkaloid biosynthesis: 2, 2
- Carbon fixation pathways in prokaryotes: 1, 5
- Glycine, serine and threonine metabolism: 1, 1
- Ether lipid metabolism: 1, 1
- Transport, extracellular: 1, 0
- C5-branched dibasic acid metabolism: 1, 2
- Nicotine degradation: 1, 1
- Heparan sulfate degradation: 1, 1
- Glycosphingolipid metabolism: 1, 1
- Arachidonic acid metabolism: 1, 2
- D-Arginine and D-ornithine metabolism: 1, 2
- Cyanoamino acid metabolism: 1, 2
- Lipoate metabolism: 1, 2
- Phosphatidylinositol phosphate metabolism: 1, 1
- Carbon fixation in photosynthetic organisms: 1, 1